One subsystem of 1618571.0 (lanl/friendlyNets), a genome-scale metabolic model of Candidatus Woesebacteria bacterium GW2011_GWB1_38_8b: 5 reactions and 3 genes.
The model file names no subsystems; reactions are grouped by the subsystem or pathway that their identifiers have in BiGG, VMH, KEGG or MetaCyc, so a group may be only a fragment of its pathway.

- NADP + 5-10-Methylenetetrahydrofolate ⇌ NADPH + 5-10-Methenyltetrahydrofolate in the cytosol. 5,10-methylenetetrahydrofolate:NADP+ oxidoreductase (EC 1.5.1.5), encoded by MCX6705842.1.
- H2O + 5-10-Methenyltetrahydrofolate ⇌ 10-Formyltetrahydrofolate + H+ in the cytosol. 5,10-Methenyltetrahydrofolate 5-hydrolase(decyclizing) (EC 3.5.4.9), encoded by MCX6705842.1.
- H2O + 5-10-Methenyltetrahydrofolate ⇌ 5-Formyltetrahydrofolate + H+ in the cytosol. S-Aminomethyldihydrolipoylprotein:(6S)-tetrahydrofolate aminomethyltransferase (ammonia-forming) (EC 2.1.2.10), encoded by MCX6705841.1 or MCX6705840.1.
- Folate + NADPH + H+ → Dihydrofolate + NADP in the cytosol. Dihydrofolate:NADP+ oxidoreductase (EC 1.5.1.3), no gene assigned.
- NADPH + H+ + Dihydrofolate → NADP + Tetrahydrofolate in the cytosol. 5,6,7,8-Tetrahydrofolate:NADP+ oxidoreductase (EC 1.5.1.3), no gene assigned.

Genes: MCX6705842.1, MCX6705841.1, MCX6705840.1

Subsystem: One carbon pool by folate